Nucleotide Metabolism in an organism or community that the file does not name
Subsystem of SRR9205544.asm1 (Gibbons-Lab/2021_microbiome_course_data), a genome-scale metabolic model of an organism or community that the file does not name. It holds 39 reactions and 16 genes.
The model file names no subsystems; reactions are grouped by the subsystem or pathway that their identifiers have in BiGG, VMH, KEGG or MetaCyc, so a group may be only a fragment of its pathway.

reaction | equation | compartment | EC | gene rule | PMID
ADK2: Adenylate kinase (Inorganic triphosphate) | AMP + Inorganic triphosphate ⇌ ADP + Diphosphate | cytosol | 2.7.4.3 | k141_91_150 | -
ADK2_1: Adenylate kinase (Inorganic triphosphate) | AMP + Inorganic triphosphate ⇌ ADP + Diphosphate | cytosol | - | k141_91_150 | -
AIRC4: NCAIR synthetase and NCAIR mutase | 5-amino-1-(5-phospho-D-ribosyl)imidazole + ATP + Bicarbonate → 5-amino-1-(5-phospho-D-ribosyl)imidazole-4-carboxylate + ADP + H+ + Phosphate | cytosol | - | k141_31_33 | -
ASPCT_2: Aspartate carbamoyltransferase | L-Aspartate + Carbamoyl phosphate → N-Carbamoyl-L-aspartate + H+ + Phosphate | cytosol | - | k141_14_80 | -
ATPX5P: ATP pyridoxal 5'-phosphotransferase | ATP + Pyridoxamine → ADP + Pyridoxamine 5'-phosphate + H+ | cytosol | - | k141_14_124 | -
CDDTPP: DTTP cytidine 5'-phosphotransferase | Cytidine + DTTP ⇌ CMP + DTDP + H+ | cytosol | - | k141_83_146 | -
CMPDAi: CMP deaminase | CMP + H2O + H+ → Ammonium + UMP | cytosol | 3.5.4.12 | k141_15_36 or k141_91_11 | -
CTPS1: CTP synthase  NH3 | ATP + Ammonium + UTP → ADP + CTP + 2 H+ + Phosphate | cytosol | 6.3.4.2 | k141_28_217 | -
CYTDK1_1: Cytidine kinase (ATP) | ATP + Cytidine → ADP + CMP + H+ | cytosol | - | k141_83_146 | -
CYTDK2_1: Cytidine kinase (GTP) | Cytidine + GTP → CMP + GDP + H+ | cytosol | - | k141_83_146 | -
CYTK11_1: Cytidylate kinase (dCMP,dGTP) | Cytidine + DGTP ⇌ CMP + DGDP + H+ | cytosol | - | k141_83_146 | -
DACTPP: DATP cytidine 5'-phosphotransferase | Cytidine + DATP → CMP + DADP + H+ | cytosol | - | k141_83_146 | -
DAUPP: DATP uridine 5'-phosphotransferase | DATP + Uridine → DADP + UMP + H+ | cytosol | - | k141_83_146 | -
DCPP: DCTP cytidine 5'-phosphotransferase | Cytidine + DCTP → CMP + DCDP + H+ | cytosol | - | k141_83_146 | -
DGUPP: DGTP uridine 5'-phosphotransferase | DGTP + Uridine → DGDP + UMP + H+ | cytosol | - | k141_83_146 | -
DHORD6: Dihydoorotic acid dehydrogenase NAD | (S)-Dihydroorotate + NAD+ → H+ + NADH + Orotate | cytosol | - | k141_35_76 and k141_35_77 | -
DTUPP: DTTP uridine 5'-phosphotransferase | DTTP + Uridine → DTDP + UMP + H+ | cytosol | - | k141_83_146 | -
DUCYTP: DUTP cytidine 5'-phosphotransferase | Cytidine + DUTP → CMP + DUDP + H+ | cytosol | - | k141_83_146 | -
DUUPP: DUTP uridine 5'-phosphotransferase | DUTP + Uridine → DUDP + UMP + H+ | cytosol | - | k141_83_146 | -
GLUTRS_3: Glutamyl-tRNA synthetase | ATP + L-Glutamate + TRNA (Glu) → AMP + L-Glutamyl-tRNA(Glu) + Diphosphate | cytosol | - | k141_26_71 | -
MCSNAH: 5-Methylcytosine aminohydrolase | 5-Methylcytosine + H2O + H+ → Ammonium + Thymine | cytosol | 3.5.4.1 | k141_51_112 | -
PUNP1_1: Purine-nucleoside phosphorylase (Adenosine) | Adenosine + Phosphate ⇌ Adenine + Alpha-D-Ribose 1-phosphate | cytosol | - | k141_97_21 | -
PUNP2_1: Purine-nucleoside phosphorylase (Deoxyadenosine) | Deoxyadenosine + Phosphate ⇌ 2-Deoxy-D-ribose 1-phosphate + Adenine | cytosol | - | k141_97_21 | -
DURIPP_1: Deoxyuridine phosphorylase | Deoxyuridine + Phosphate ⇌ 2-Deoxy-D-ribose 1-phosphate + Uracil | cytosol | - | k141_97_21 | -
PUNP4_1: Purine-nucleoside phosphorylase (Deoxyguanosine) | Deoxyguanosine + Phosphate ⇌ 2-Deoxy-D-ribose 1-phosphate + Guanine | cytosol | - | k141_97_21 | -
PUNP6_1: Purine-nucleoside phosphorylase (Deoxyinosine) | Deoxyinosine + Phosphate ⇌ 2-Deoxy-D-ribose 1-phosphate + Hypoxanthine | cytosol | - | k141_97_21 | -
PUNP5_1: Purine-nucleoside phosphorylase (Inosine) | Inosine + Phosphate ⇌ Hypoxanthine + Alpha-D-Ribose 1-phosphate | cytosol | - | k141_97_21 | -
PUNP7_1: Purine-nucleoside phosphorylase (Xanthosine) | Phosphate + Xanthosine ⇌ Alpha-D-Ribose 1-phosphate + Xanthine | cytosol | - | k141_97_21 | -
PUNP3_1: Purine-nucleoside phosphorylase (Guanosine) | Guanosine + Phosphate → Guanine + Alpha-D-Ribose 1-phosphate | cytosol | - | k141_97_21 | -
TMDK1_1: Thymidine kinase (ATP:thymidine) | ATP + Thymidine → ADP + DTMP + H+ | cytosol | - | k141_51_150 | -
UCPP: UTP cytidine 5'-phosphotransferase | Cytidine + UTP → CMP + UDP + H+ | cytosol | - | k141_83_146 | -
UDCTPP: DCTP uridine 5'-phosphotransferase | DCTP + Uridine → DCDP + UMP + H+ | cytosol | - | k141_83_146 | -
UDUPP: UTP uridine 5'-phosphotransferase | Uridine + UTP → UDP + UMP + H+ | cytosol | - | k141_83_146 | -
URIK1_1: Uridine kinase (ATP:Uridine) | ATP + Uridine → ADP + UMP + H+ | cytosol | - | k141_83_146 | -
URIK2_1: Uridine kinase (GTP:Uridine) | GTP + Uridine → GDP + UMP + H+ | cytosol | - | k141_83_146 | -
URIK3_1: Uridine kinase (ITP:Uridine) | ITP + Uridine → IDP + UMP + H+ | cytosol | - | k141_83_146 | -
UUPP: ITP cytidine 5'-phosphotransferase | Cytidine + ITP → CMP + IDP + H+ | cytosol | - | k141_92_111 | -
DURIK1_1: Deoxyuridine kinase (ATP:Deoxyuridine) | ATP + Deoxyuridine → ADP + DUMP + H+ | cytosol | - | k141_51_150 | -
NTD1_1: 5'-nucleotidase (dUMP) | DUMP + H2O → Deoxyuridine + Phosphate | cytosol | - | k141_51_150 or k141_51_213 | -

Genes: k141_91_150, k141_31_33, k141_14_80, k141_14_124, k141_83_146, k141_15_36, k141_91_11, k141_28_217, k141_35_76, k141_35_77, k141_51_150, k141_97_21, k141_26_71, k141_51_112, k141_51_213, k141_92_111